Vitamin B6 metabolism in Escherichia coli DEC8A
Subsystem of AGORA2 Escherichia coli DEC8A, a genome-scale metabolic model of Escherichia coli DEC8A, version 2.01. It holds 15 reactions and 22 genes.

1. Erythrose 4-phosphate dehydrogenase, EC 1.2.1.72
   D-Erythrose 4-phosphate + H2O + NAD+ ⇌ 4-Phospho-D-erythronate + 2 H+ + NADH  (cytosol)
   Genes: 868170.3.1747.peg or 868170.3.2180.peg or 868170.3.2181.peg

2. Erythronate 4-phosphate (4per) dehydrogenase, EC 1.1.1.290
   4-Phospho-D-erythronate + NAD+ ⇌ H+ + NADH + 2-Oxo-3-hydroxy-4-phosphobutanoate  (cytosol)
   Genes: 868170.3.2844_3.peg or 868170.3.3359_4.peg

3. O-Phospho-4-hydroxy-L-threonine:2-oxoglutarate aminotransferase, EC 2.6.1.52
   L-glutamate + 2-Oxo-3-hydroxy-4-phosphobutanoate ⇌ 2-Oxoglutarate + O-Phospho-4-hydroxy-L-threonine  (cytosol)
   Genes: 868170.3.1083.peg

4. 4-Hydroxy-L-threonine synthase, EC 4.2.3.1
   H2O + O-Phospho-4-hydroxy-L-threonine → 4-Hydroxy-L-threonine + phosphate  (cytosol)
   Genes: ECDEC8A_RS25485 or WP_000781063.1

5. NAD-dependent threonine 4-phosphate dehydrogenase, EC 1.1.1.262
   NAD+ + O-Phospho-4-hydroxy-L-threonine ⇌ 2-Amino-3-oxo-4-phosphonooxybutyrate + H+ + NADH  (cytosol)
   Genes: 868170.3.87_6.peg

6. 4-hydroxythreonine-4-phosphate dehydrogenase, EC 1.1.1.262
   2-Amino-3-oxo-4-phosphonooxybutyrate + H+ → 3-Amino-2-oxopropyl phosphate + CO2  (cytosol)
   Genes: ECDEC8A_RS25250

7. pyridoxine 5-phosphate synthase, EC 2.6.99.2
   3-Amino-2-oxopropyl phosphate + 1-deoxy-D-xylulose 5-phosphate → 2 H2O + H+ + Pyridoxine 5-phosphate + phosphate  (cytosol)
   Genes: 868170.3.3084.peg

8. Pyridoxine 5-Phosphate Oxidase, EC 1.4.3.5
   O2 + Pyridoxine 5-phosphate → Hydrogen peroxide + Pyridoxal 5-phosphate  (cytosol)
   Genes: 868170.3.1992.peg

9. Pyridoxal 5-Phosphate Phosphatase, EC 3.1.3.74
   H2O + Pyridoxal 5-phosphate → phosphate + Pyridoxal  (cytosol)
   Genes: 868170.3.926_16.peg

10. Pyridoxal Kinase, EC 2.7.1.35
   ATP + Pyridoxal → ADP + H+ + Pyridoxal 5-phosphate  (cytosol)
   Genes: 868170.3.1990_11.peg or 868170.3.2934_11.peg

11. pyridoxine 5-phosphate oxidase (anaerboic, EC 1.4.3.5
   NAD+ + Pyridoxine 5-phosphate → H+ + NADH + Pyridoxal 5-phosphate  (cytosol)

12. 4-(phosphonooxy)threonine:NAD oxidoreductase
   NAD+ + O-Phospho-4-hydroxy-L-threonine ⇌ 3-Amino-2-oxopropyl phosphate + CO2 + NADH  (cytosol)
   Genes: ECDEC8A_RS25250

13. Pyridoxamine Kinase, EC 2.7.1.35
   ATP + Pyridoxamine → ADP + H+ + Pyridoxamine 5-phosphate  (cytosol)
   Genes: (ECDEC8A_RS12880 or WP_000789751.1 or ECDEC8A_RS16975) or (ECDEC8A_RS25490 or WP_000241660.1)

14. Pyridoxamine 5-Phosphate Oxidase, EC 1.4.3.5
   H2O + O2 + Pyridoxamine 5-phosphate → Hydrogen peroxide + Ammonium + Pyridoxal 5-phosphate  (cytosol)
   Genes: ECDEC8A_RS16965 or WP_000634187.1

15. Pyridoxine Kinase, EC 2.7.1.35
   ATP + Pyridoxine → ADP + H+ + Pyridoxine 5-phosphate  (cytosol)
   Genes: (ECDEC8A_RS12880 or WP_000789751.1 or ECDEC8A_RS16975) or (WP_000241660.1 or ECDEC8A_RS25490)